Pseudomonas_SEED_model (YongNie-PKU/GSMM-models): Histidine metabolism
Organism: an organism or community that the file does not name
21 reactions and 29 genes.
The model file names no subsystems; reactions are grouped by the subsystem or pathway that their identifiers have in BiGG, VMH, KEGG or MetaCyc, so a group may be only a fragment of its pathway.

reaction | equation | compartment | EC | gene rule | PMID
rxn02320_c0: 5-Amino-2-oxopentanoate:2-oxoglutarate aminotransferase | 2-Oxoglutarate + L-histidinol-phosphate <=> L-Glutamate + imidazole acetol-phosphate | cytosol_0 | 2.6.1.9 | QKJ34354.1 and QKJ36947.1 | -
rxn00375_c0: N-Formyl-L-glutamate amidohydrolase | H2O + N-Formyl-L-glutamate <=> L-Glutamate + Formate | cytosol_0 | 3.5.1.68 | QKJ33858.1 | -
rxn01639_c0: N-Formimino-L-glutamate formiminohydrolase | L-Glutamate + Formamide => H2O + N-Formimino-L-glutamate | cytosol_0 | 3.5.3.8 | QKJ37985.1 | -
rxn01640_c0: N-Formimino-L-glutamate iminohydrolase | H2O + N-Formimino-L-glutamate <=> NH3 + N-Formyl-L-glutamate | cytosol_0 | 3.5.3.13 | QKJ33849.1 | -
rxn01641_c0: 5-Formiminotetrahydrofolate:L-glutamate N-formiminotransferase | L-Glutamate + 5-Formiminotetrahydrofolate <=> Tetrahydrofolate + N-Formimino-L-glutamate | cytosol_0 | 2.1.2.5 | QKJ33446.1 | -
rxn00376_c0: N-Formyl-L-aspartate amidohydrolase | H2O + N-Formyl-L-aspartate <=> L-Aspartate + Formate | cytosol_0 | 3.5.1.15, 3.5.1.8 | QKJ36471.1 | -
rxn00789_c0: 1 5 phospho D ribosyl ATP diphosphate phospho alpha D ribosyl transferase | ATP + PRPP => PPi + H+ + Phosphoribosyl-ATP | cytosol_0 | 2.4.2.17 | unknown gene and QKJ38062.1 | -
rxn02834_c0: Phosphoribosyl-ATP pyrophosphohydrolase | H2O + Phosphoribosyl-ATP => PPi + 2 H+ + Phosphoribosyl-AMP | cytosol_0 | 3.6.1.31 | QKJ38195.1 and QKJ38196.1 | -
rxn02835_c0: 1-(5-phospho-D-ribosyl)-AMP 1,6-hydrolase | H2O + Phosphoribosyl-AMP <=> phosphoribosylformiminoaicar-phosphate | cytosol_0 | 3.5.4.19 | (QKJ38195.1 and QKJ38196.1) or QKJ36352.1 | -
rxn03175_c0: N 5 Phospho D ribosylformimino 5 amino 1 5 phospho D ribosyl 4 imidazolecarboxamide ketol isomerase | H+ + phosphoribosylformiminoaicar-phosphate <=> phosphoribulosylformimino-AICAR-phosphate | cytosol_0 | 5.3.1.16 | QKJ33817.1 | -
rxn03135_c0: Imidazole-glycerol-3-phosphate synthase | L-Glutamine + phosphoribulosylformimino-AICAR-phosphate => L-Glutamate + 2 H+ + D-erythro-imidazol-glycerol-phosphate + AICAR | cytosol_0 | 2.4.2.-, 4.1.3.-, 4.3.2.10 | unknown gene and QKJ33818.1 | -
rxn02473_c0: D-erythro-1-(Imidazol-4-yl)glycerol 3-phosphate hydro-lyase | D-erythro-imidazol-glycerol-phosphate => H2O + imidazole acetol-phosphate | cytosol_0 | 4.2.1.19 | QKJ33814.1 | -
rxn02160_c0: L-Histidinol-phosphate phosphohydrolase | H2O + L-histidinol-phosphate => Phosphate + L-Histidinol | cytosol_0 | 3.1.3.15 | QKJ38415.1 | -
rxn02159_c0: L-Histidinol:NAD+ oxidoreductase | NAD + L-Histidinol <=> NADH + H+ + L-Histidinal | cytosol_0 | 1.1.1.23 | QKJ34353.1 or QKJ34353.1 | -
rxn00863_c0: L-Histidinal:NAD+ oxidoreductase | H2O + NAD + L-Histidinal => NADH + 2 H+ + L-Histidine | cytosol_0 | 1.1.1.23 | QKJ34353.1 or QKJ34353.1 | -
rxn00867_c0: L histidine ammonia lyase urocanate forming | L-Histidine => NH3 + Urocanate | cytosol_0 | 4.3.1.3 | QKJ33855.1 or QKJ33856.1 | -
rxn02085_c0: 4,5-Dihydro-4-oxo-5-imidazolepropanoate hydro-lyase | H+ + 4-Imidazolone-5-propanoate <=> H2O + Urocanate | cytosol_0 | 4.2.1.49 | QKJ33850.1 | -
rxn00866_c0: L histidine carboxy lyase histamine forming | H+ + L-Histidine <=> CO2 + Histamine | cytosol_0 | 4.1.1.22, 4.1.1.28 | QKJ37563.1 | -
rxn01642_c0: 4-imidazolone-5-propanoate amidohydrolase | H2O + H+ + 4-Imidazolone-5-propanoate => N-Formimino-L-glutamate | cytosol_0 | 3.5.2.7 | QKJ33857.1 | -
rxn02853_c0: Imidazole acetaldehyde:NAD+ oxidoreductase | H2O + NAD + Imidazole acetaldehyde => NADH + 2 H+ + 4-Imidazoleacetate | cytosol_0 | 1.2.1.3 | QKJ36314.1 or QKJ36309.1 or QKJ35757.1 or QKJ36252.1 or QKJ38241.1 or QKJ34173.1 or QKJ33307.1 | -
rxn02353_c0: beta-Alanyl-N(pai)-methyl-L-histidine hydrolase | Anserine + H2O <=> 1-Methylhistidine + beta-Alanine | cytosol_0 | 3.4.13.20, 3.4.13.5 | ENSB:uecSGccGNbTji5H | -